Phosphatidylcholine Biosynthesis PC(20:5(5Z,8Z,11Z,14Z,17Z)/20:4(8Z,11Z,14Z,17Z)) (SMP0014784, PW015655)

Organism: Homo sapiens
Category: Metabolite Pathway / Metabolic

Reactions:
1. Ethanolamine + Adenosine triphosphate => Adenosine diphosphate + Hydrogen Ion + O-Phosphoethanolamine; catalyst: Choline kinase alpha (CHKA); EC 2.7.1.82
2. Cytidine triphosphate + O-Phosphoethanolamine => CDP-Ethanolamine + Pyrophosphate; catalyst: Ethanolamine-phosphate cytidylyltransferase (PCYT2); EC 2.7.7.14
3. CDP-Ethanolamine + DG(20:5(5Z,8Z,11Z,14Z,17Z)/20:4(8Z,11Z,14Z,17Z)/0:0) => Cytidine monophosphate + PE(20:5(5Z,8Z,11Z,14Z,17Z)/20:4(8Z,11Z,14Z,17Z)); catalyst: Choline/ethanolaminephosphotransferase 1 (CEPT1)
4. PE(20:5(5Z,8Z,11Z,14Z,17Z)/20:4(8Z,11Z,14Z,17Z)) + S-Adenosylmethionine => S-Adenosylhomocysteine + PE-NMe(20:5(5Z,8Z,11Z,14Z,17Z)/20:4(8Z,11Z,14Z,17Z)); catalyst: Phosphatidylethanolamine N-methyltransferase (PEMT)
5. PE-NMe(20:5(5Z,8Z,11Z,14Z,17Z)/20:4(8Z,11Z,14Z,17Z)) + S-Adenosylmethionine => S-Adenosylhomocysteine + PE-NMe2(20:5(5Z,8Z,11Z,14Z,17Z)/20:4(8Z,11Z,14Z,17Z)); catalyst: Phosphatidylethanolamine N-methyltransferase (PEMT); EC 2.1.1.71
6. S-Adenosylmethionine + PE-NMe2(20:5(5Z,8Z,11Z,14Z,17Z)/20:4(8Z,11Z,14Z,17Z)) => S-Adenosylhomocysteine + PC(20:5(5Z,8Z,11Z,14Z,17Z)/20:4(8Z,11Z,14Z,17Z)); catalyst: Phosphatidylethanolamine N-methyltransferase (PEMT); EC 2.1.1.71
7. Choline + Adenosine triphosphate => Adenosine diphosphate + Phosphorylcholine; catalyst: Choline kinase alpha (CHKA)
8. Cytidine triphosphate + Phosphorylcholine => CDP-Choline + Pyrophosphate; catalyst: Choline-phosphate cytidylyltransferase A (PCYT1A); EC 2.7.7.15
9. CDP-Choline + DG(20:5(5Z,8Z,11Z,14Z,17Z)/20:4(8Z,11Z,14Z,17Z)/0:0) => Cytidine monophosphate + Hydrogen Ion + PC(20:5(5Z,8Z,11Z,14Z,17Z)/20:4(8Z,11Z,14Z,17Z)); catalyst: Choline/ethanolaminephosphotransferase 1 (CEPT1)
10. PS(20:5(5Z,8Z,11Z,14Z,17Z)/20:4(8Z,11Z,14Z,17Z)) => Carbon dioxide + PE(20:5(5Z,8Z,11Z,14Z,17Z)/20:4(8Z,11Z,14Z,17Z)); catalyst: Phosphatidylserine decarboxylase proenzyme (PISD)

Proteins:
Phosphatidylethanolamine N-methyltransferase (PEMT, Q9UBM1); Phosphatidylserine decarboxylase proenzyme (PISD, Q9UG56); Ethanolamine-phosphate cytidylyltransferase (PCYT2, Q99447); Choline/ethanolaminephosphotransferase 1 (CEPT1, Q9Y6K0); Choline kinase alpha (CHKA, P35790); Choline-phosphate cytidylyltransferase A (PCYT1A, P49585)

Metabolites:
Adenosine diphosphate; Adenosine triphosphate; CDP-Choline; CDP-Ethanolamine; Carbon dioxide; Choline; Cytidine monophosphate; Cytidine triphosphate; DG(20:5(5Z,8Z,11Z,14Z,17Z)/20:4(8Z,11Z,14Z,17Z)/0:0); Ethanolamine; Hydrogen Ion; O-Phosphoethanolamine; PC(20:5(5Z,8Z,11Z,14Z,17Z)/20:4(8Z,11Z,14Z,17Z)); PE(20:5(5Z,8Z,11Z,14Z,17Z)/20:4(8Z,11Z,14Z,17Z)); PE-NMe(20:5(5Z,8Z,11Z,14Z,17Z)/20:4(8Z,11Z,14Z,17Z)); PE-NMe2(20:5(5Z,8Z,11Z,14Z,17Z)/20:4(8Z,11Z,14Z,17Z)); PS(20:5(5Z,8Z,11Z,14Z,17Z)/20:4(8Z,11Z,14Z,17Z)); Phosphorylcholine; Pyrophosphate; S-Adenosylhomocysteine; S-Adenosylmethionine

Summary:
Phosphatidylcholines (PC) are a class of phospholipids that incorporate a phosphocholine headgroup into a diacylglycerol backbone. They are the most abundant phospholipid in eukaryotic cell membranes and has both structural and signalling roles. In eukaryotes, there exist two phosphatidylcholine biosynthesis pathways: the Kennedy pathway and the methylation pathway. The Kennedy pathway begins with the direct phosphorylation of free choline into phosphocholine followed by conversion into CDP-choline and subsequently phosphatidylcholine. It is the major synthesis route in animals. The methylation pathway involves the 3 successive methylations of phosphatidylethanolamine to form phosphatidylcholine. The first reaction of the Kennedy pathway involves the cytosol-localized enzyme choline/ethanolamine kinase catalyzing the conversion of choline into phosphocholine. Second, choline-phosphate cytidylyltransferase, localized to the endoplasmic reticulum membrane, catalyzes the conversion of phosphocholine to CDP-choline. Last, choline/ethanolaminephosphotransferase catalyzes phosphatidylcholine biosynthesis from CDP-choline. It requires either magnesium or manganese ions as cofactors. A parallel Kennedy pathway forms phosphatidylethanolamine from ethanolamine - the only difference being a different enzyme, ethanolamine-phosphate cytidylyltransferase, catalyzing the second step. Phosphatidylethanolamine is also synthesized from phosphatidylserine in the mitochondrial membrane by phosphatidylserine decarboxylase. Phosphatidylethanolamine funnels into the methylation pathway in which phosphatidylethanolamine N-methyltransferase (PEMT) then catalyzes three sequential N-methylation steps to convert phosphatidylethanolamine to phosphatidylcholine. PEMT uses S-adenosyl-L-methionine as a methyl donor.

References:
PMID 19915674, PMID 22791820, PMID 10893425, PMID 24387990, PMID 24387991, PMID 7918629, PMID 9083101, PMID 14702039